A KEGG organism pathway
Organism: Erysipelotrichaceae bacterium I46 (Prokaryotes > Bacteria > other Bacillota > unclassified Erysipelotrichaceae) (part 5 of 5)
Derived from the reference map by orthology, which does not show that the pathway is active here.

Further reactions:
* UDP-L-arabinose <=> UDP-L-arabinofuranose (R09009, EC 5.4.99.9). Catalysed by UDP-galactopyranose mutase: A4V01_21355.
* Raffinose <=> Sucrose. Raffinose + H2O <=> D-Galactose + Sucrose (R01103, EC 3.2.1.22). Catalysed by alpha-galactosidase: A4V01_17700.
* Raffinose <=> Melibiose. Raffinose + H2O <=> Melibiose + D-Fructose (R02410, EC 3.2.1.26). Catalysed by beta-fructofuranosidase: A4V01_18270.
* Melibiose <=> D-Glucose. Melibiose + H2O <=> D-Galactose + D-Glucose (R01101, EC 3.2.1.22). Catalysed by alpha-galactosidase: A4V01_17700.
* Stachyose <=> D-Gal alpha 1->6D-Gal alpha 1->6D-Glucose. Stachyose + H2O <=> D-Gal alpha 1->6D-Gal alpha 1->6D-Glucose + D-Fructose (R03635, EC 3.2.1.26). Catalysed by beta-fructofuranosidase: A4V01_18270.
* D-Gal alpha 1->6D-Gal alpha 1->6D-Glucose <=> D-Galactose. D-Gal alpha 1->6D-Gal alpha 1->6D-Glucose + H2O <=> D-Galactose + Melibiose (R05549, EC 3.2.1.22). Catalysed by alpha-galactosidase: A4V01_17700.
* Raffinose <=> Stachyose. Stachyose + H2O <=> Raffinose + D-Galactose (R03634, EC 3.2.1.22). Catalysed by alpha-galactosidase: A4V01_17700.
* sn-Glycerol 3-phosphate <=> Glycerone phosphate. sn-Glycerol 3-phosphate + NAD+ <=> Glycerone phosphate + NADH + H+ (R00842, EC 1.1.1.94). Catalysed by glycerol-3-phosphate dehydrogenase (NAD(P)+): A4V01_12450, A4V01_20975.
* sn-Glycerol 3-phosphate <=> Glycerone phosphate. sn-Glycerol 3-phosphate + NADP+ <=> Glycerone phosphate + NADPH + H+ (R00844, EC 1.1.1.94). Catalysed by glycerol-3-phosphate dehydrogenase (NAD(P)+): A4V01_12450, A4V01_20975.
* sn-Glycerol 3-phosphate <=> Glycerol. ATP + Glycerol <=> ADP + sn-Glycerol 3-phosphate (R00847, EC 2.7.1.30). Catalysed by glycerol kinase: A4V01_10910.
* sn-Glycerol 3-phosphate <=> Glycerone phosphate. sn-Glycerol 3-phosphate + FAD <=> Glycerone phosphate + FADH2 (R00848, EC 1.1.5.3). Catalysed by glycerol-3-phosphate dehydrogenase: A4V01_04330.
* sn-Glycerol 3-phosphate <=> 1-Acyl-sn-glycerol 3-phosphate. Acyl phosphate + sn-Glycerol 3-phosphate <=> 1-Acyl-sn-glycerol 3-phosphate + Orthophosphate (R12241, EC 2.3.1.275). Catalysed by acyl phosphate:glycerol-3-phosphate acyltransferase: A4V01_14100.
* 1,2-Diacyl-sn-glycerol <=> 1,2-Diacyl-3-alpha-D-glucosyl-sn-glycerol. UDP-glucose + 1,2-Diacyl-sn-glycerol <=> UDP + 1,2-Diacyl-3-alpha-D-glucosyl-sn-glycerol (R10850, EC 2.4.1.337). Catalysed by 1,2-diacylglycerol 3-alpha-glucosyltransferase: A4V01_15795.
* N-Acetyl-D-glucosamine 6-phosphate <=> D-Glucosamine 6-phosphate. N-Acetyl-D-glucosamine 6-phosphate + H2O <=> D-Glucosamine 6-phosphate + Acetate (R02059, EC 3.5.1.25). Catalysed by N-acetylglucosamine-6-phosphate deacetylase: A4V01_00550, A4V01_02805, A4V01_03195, A4V01_07805, A4V01_17715.
* N-Acetyl-D-glucosamine 6-phosphate <=> N-Acetyl-D-mannosamine 6-phosphate (R02087, EC 5.1.3.9). Catalysed by N-acylglucosamine-6-phosphate 2-epimerase: A4V01_02810, A4V01_04085, A4V01_06100, A4V01_06760.
* N-Acetyl-D-glucosamine 6-phosphate <=> N-Acetylmuramic acid 6-phosphate. (R)-Lactate + N-Acetyl-D-glucosamine 6-phosphate <=> N-Acetylmuramic acid 6-phosphate + H2O (R08555, EC 4.2.1.126). Catalysed by N-acetylmuramic acid 6-phosphate etherase: A4V01_02520.
* Lactosylceramide <=> Globotriaosylceramide. H2O + Globotriaosylceramide <=> D-Galactose + Lactosylceramide (R05961, EC 3.2.1.22). Catalysed by alpha-galactosidase: A4V01_17700.
* CDP-diacylglycerol <=> Phosphatidylglycerophosphate. CDP-diacylglycerol + sn-Glycerol 3-phosphate <=> CMP + Phosphatidylglycerophosphate (R01801, EC 2.7.8.5). Catalysed by CDP-diacylglycerol---glycerol-3-phosphate 3-phosphatidyltransferase: A4V01_11570.
* CDP-diacylglycerol + Phosphatidylglycerol <=> Cardiolipin. Phosphatidylglycerol + CDP-diacylglycerol <=> Cardiolipin + CMP (R02030, EC 2.7.8.41). Catalysed by cardiolipin synthase (CMP-forming): A4V01_19500.
* Cardiolipin <=> Phosphatidylglycerol. 2 Phosphatidylglycerol <=> Cardiolipin + Glycerol (R07390, EC 2.7.8.-). Catalysed by cardiolipin synthase A/B: A4V01_18755.
* D-Glucose 6-phosphate <=> D-Glucose. ATP + D-Glucose <=> ADP + D-Glucose 6-phosphate (R00299, EC 2.7.1.2). Catalysed by glucokinase: A4V01_01050, A4V01_10040.
* D-Glucose 6-phosphate <=> D-Fructose 6-phosphate (R00771, EC 5.3.1.9). Catalysed by glucose-6-phosphate isomerase: A4V01_09115; glucose-6-phosphate isomerase, archaeal: A4V01_19340, A4V01_19345.
* D-Ornithine <=> 5-Amino-2-oxopentanoic acid. D-Ornithine + 2-Oxo acid <=> 5-Amino-2-oxopentanoic acid + D-Amino acid (R02459, EC 2.6.1.21). Catalysed by D-alanine transaminase: A4V01_18200.
* Glutathione <=> Cys-Gly. Glutathione + H2O <=> Cys-Gly + L-Glutamate (R00494, EC 3.4.19.13). Catalysed by gamma-glutamyltranspeptidase / glutathione hydrolase: A4V01_00780.
* Cys-Gly <=> Glycine + L-Cysteine. Cys-Gly + H2O <=> L-Cysteine + Glycine (R00899, EC 3.4.11.1, 3.4.13.-). Catalysed by leucyl aminopeptidase: A4V01_00545; dipeptidase D: A4V01_15895.
* Glutathione <=> (5-L-Glutamyl)-L-amino acid. Glutathione + L-Amino acid <=> Cys-Gly + (5-L-Glutamyl)-L-amino acid (R01262, EC 2.3.2.2). Catalysed by gamma-glutamyltranspeptidase / glutathione hydrolase: A4V01_00780.
* R-S-Glutathione <=> R-S-Cysteinylglycine. R-S-Glutathione + H2O <=> R-S-Cysteinylglycine + L-Glutamate (R03916, EC 2.3.2.2). Catalysed by gamma-glutamyltranspeptidase / glutathione hydrolase: A4V01_00780.
* R-S-Cysteinylglycine <=> S-Substituted L-cysteine. R-S-Cysteinylglycine + H2O <=> S-Substituted L-cysteine + Glycine (R04951, EC 3.4.11.1, 3.4.13.-). Catalysed by leucyl aminopeptidase: A4V01_00545; dipeptidase D: A4V01_15895.
* L-Fuculose 1-phosphate <=> Glycerone phosphate. L-Fuculose 1-phosphate <=> Glycerone phosphate + (S)-Lactaldehyde (R02262, EC 4.1.2.17). Catalysed by L-fuculose-phosphate aldolase: A4V01_21075.
* Nitroalkane <=> Nitrite. Ethylnitronate + Oxygen + Reduced FMN <=> Acetaldehyde + Nitrite + FMN + H2O (R00025, EC 1.13.12.16). Catalysed by nitronate monooxygenase: A4V01_17370.
* 4-Carboxy-4-hydroxy-2-oxoadipate <=> Oxaloacetate. 4-Carboxy-4-hydroxy-2-oxoadipate <=> Oxaloacetate + Pyruvate (R00350, EC 4.1.3.17). Catalysed by 4-hydroxy-4-methyl-2-oxoglutarate aldolase: A4V01_04790.
* 4-Hydroxy-2-oxoglutarate <=> Glyoxylate. 4-Hydroxy-2-oxoglutarate <=> Pyruvate + Glyoxylate (R00470, EC 4.1.3.42). Catalysed by 2-dehydro-3-deoxyphosphogluconate aldolase / (4S)-4-hydroxy-2-oxoglutarate aldolase: A4V01_00825, A4V01_02600, A4V01_04740, A4V01_04815, A4V01_04845, A4V01_06195, A4V01_21670.
* L-Asparagine <=> L-Aspartate. ATP + L-Aspartate + Ammonia <=> AMP + Diphosphate + L-Asparagine (R00483, EC 6.3.1.1). Catalysed by aspartate--ammonia ligase: A4V01_09700.
* L-Asparagine <=> L-Aspartate. L-Asparagine + H2O <=> L-Aspartate + Ammonia (R00485, EC 3.5.1.1). Catalysed by L-asparaginase: A4V01_08155.
* L-Asparagine <=> L-Aspartate. ATP + L-Aspartate + L-Glutamine + H2O <=> AMP + Diphosphate + L-Asparagine + L-Glutamate (R00578, EC 6.3.5.4). Catalysed by asparagine synthase (glutamine-hydrolysing): A4V01_06705, A4V01_11430.
* ITP <=> IMP. ITP + H2O <=> IMP + Diphosphate (R00720, EC 3.6.1.66). Catalysed by XTP/dITP diphosphohydrolase: A4V01_10150.
* ITP <=> IDP. ATP + IDP <=> ADP + ITP (R00722, EC 2.7.4.6). Catalysed by nucleoside-diphosphate kinase: A4V01_18695.
* Maltose 6'-phosphate <=> D-Glucose 6-phosphate. H2O + Maltose 6'-phosphate <=> D-Glucose + D-Glucose 6-phosphate (R00838, EC 3.2.1.122). Catalysed by maltose-6'-phosphate glucosidase: A4V01_03445.
* D-Sorbitol <=> D-Fructose. D-Sorbitol + NAD+ <=> D-Fructose + NADH + H+ (R00875, EC 1.1.1.14). Catalysed by L-iditol 2-dehydrogenase: A4V01_01270, A4V01_01285, A4V01_01320, A4V01_01990, A4V01_03115, A4V01_04775.
* D-Ribose <=> D-Ribose 5-phosphate. ATP + D-Ribose <=> ADP + D-Ribose 5-phosphate (R01051, EC 2.7.1.15). Catalysed by ribokinase: A4V01_20790.
* ADP-ribose <=> D-Ribose 5-phosphate. ADP-ribose + H2O <=> AMP + D-Ribose 5-phosphate (R01054, EC 3.6.1.13, 3.6.1.-). Catalysed by ADP-ribose diphosphatase: A4V01_14060.
* O-Acetyl-L-homoserine <=> L-Homocysteine. O-Acetyl-L-homoserine + Hydrogen sulfide <=> L-Homocysteine + Acetate (R01287, EC 2.5.1.49). Catalysed by O-acetylhomoserine (thiol)-lyase: A4V01_14735, A4V01_15165.
* Cob(I)alamin <=> Cobamide coenzyme. ATP + Cob(I)alamin <=> Triphosphate + Cobamide coenzyme (R01492, EC 2.5.1.17). Catalysed by cob(I)alamin adenosyltransferase: A4V01_19685; cob(I)alamin adenosyltransferase: A4V01_20345.
* Deoxycytidine <=> dCMP. dCMP + H2O <=> Deoxycytidine + Orthophosphate (R01664, EC 3.1.3.5). Catalysed by 5'-nucleotidase: A4V01_12280.
* Butanoic acid <=> Butanoyl-CoA. Butanoyl-CoA + Acetate <=> Butanoic acid + Acetyl-CoA (R01179, EC 2.8.3.8). Catalysed by acetate CoA-transferase: A4V01_00375.
* (R)-S-Lactoylglutathione <=> (R)-Lactate. (R)-S-Lactoylglutathione + H2O <=> Glutathione + (R)-Lactate (R01736, EC 3.1.2.6). Catalysed by hydroxyacylglutathione hydrolase: A4V01_12515.
* O-Acetyl-L-homoserine <=> L-Homoserine. Acetyl-CoA + L-Homoserine <=> CoA + O-Acetyl-L-homoserine (R01776, EC 2.3.1.31). Catalysed by homoserine O-succinyltransferase/O-acetyltransferase: A4V01_14730.
* O-Acetyl-L-homoserine <=> L-Homocysteine. O-Acetyl-L-homoserine + Thiosulfate + Thioredoxin + H+ <=> L-Homocysteine + Sulfite + Thioredoxin disulfide + Acetate (R02026). Catalysed by O-acetylhomoserine (thiol)-lyase: A4V01_14735, A4V01_15165.
* Imidazole-4-acetaldehyde <=> Imidazole-4-acetate. Imidazole-4-acetaldehyde + NAD+ + H2O <=> Imidazole-4-acetate + NADH + H+ (R04065, EC 1.2.1.3). Catalysed by aldehyde dehydrogenase (NAD+): A4V01_08695.
* D-Mannitol 1-phosphate <=> D-Fructose 6-phosphate. D-Mannitol 1-phosphate + NAD+ <=> D-Fructose 6-phosphate + NADH + H+ (R00758, EC 1.1.1.17). Catalysed by mannitol-1-phosphate 5-dehydrogenase: A4V01_00165, A4V01_04745, A4V01_04750, A4V01_04855, A4V01_04860.
* (S)-Lactaldehyde <=> Methylglyoxal. (S)-Lactaldehyde + NAD+ <=> Methylglyoxal + NADH + H+ (R10715, EC 1.1.1.6). Catalysed by glycerol dehydrogenase: gldA.
* Nicotinamide-beta-riboside <=> Nicotinamide. Nicotinamide-beta-riboside + Orthophosphate <=> Nicotinamide + alpha-D-Ribose 1-phosphate (R02294, EC 2.4.2.1). Catalysed by purine-nucleoside phosphorylase: A4V01_07210, A4V01_18615; purine-nucleoside phosphorylase: A4V01_16590.
* Nicotinamide-beta-riboside <=> Nicotinamide D-ribonucleotide. Nicotinamide D-ribonucleotide + H2O <=> Nicotinamide-beta-riboside + Orthophosphate (R02323, EC 3.1.3.5). Catalysed by 5'-nucleotidase: A4V01_12280.
* Nicotinamide D-ribonucleotide <=> NAD+. NAD+ + H2O <=> AMP + Nicotinamide D-ribonucleotide (R00103, EC 3.6.1.22). Catalysed by NAD+ diphosphatase: A4V01_03625, A4V01_17025.
* Nicotinamide D-ribonucleotide <=> NAD+. ATP + Nicotinamide D-ribonucleotide <=> Diphosphate + NAD+ (R00137, EC 2.7.7.18). Catalysed by nicotinate-nucleotide adenylyltransferase: A4V01_11505.
* Nicotinamide D-ribonucleotide <=> Nicotinate D-ribonucleotide. Nicotinamide D-ribonucleotide + H2O <=> Nicotinate D-ribonucleotide + Ammonia (R02322, EC 3.5.1.42). Catalysed by nicotinamide-nucleotide amidase: A4V01_11575.
* L-Rhamnulose 1-phosphate <=> Glycerone phosphate. L-Rhamnulose 1-phosphate <=> Glycerone phosphate + (S)-Lactaldehyde (R02263, EC 4.1.2.19). Catalysed by rhamnulose-1-phosphate aldolase: A4V01_03125, A4V01_06360.
* 2-Dehydro-3-deoxy-L-rhamnonate <=> (S)-Lactaldehyde. 2-Dehydro-3-deoxy-L-rhamnonate <=> (S)-Lactaldehyde + Pyruvate (R02261, EC 4.1.2.53). Catalysed by 2-dehydro-3-deoxy-L-rhamnonate aldolase: A4V01_00845.
* Deoxycytidine <=> Deoxyuridine. Deoxycytidine + H2O <=> Deoxyuridine + Ammonia (R02485, EC 3.5.4.5). Catalysed by cytidine deaminase: A4V01_12595.
* Deoxyuridine <=> dUMP. ATP + Deoxyuridine <=> ADP + dUMP (R02099, EC 2.7.1.21). Catalysed by thymidine kinase: A4V01_03495.
* Deoxyuridine <=> dUMP. dUMP + H2O <=> Deoxyuridine + Orthophosphate (R02102, EC 3.1.3.5). Catalysed by 5'-nucleotidase: A4V01_12280.
* Deoxyuridine <=> Uracil. Deoxyuridine + Orthophosphate <=> Uracil + 2-Deoxy-D-ribose 1-phosphate (R02484, EC 2.4.2.2, 2.4.2.3, 2.4.2.1). Catalysed by pyrimidine-nucleoside phosphorylase: deoA; uridine phosphorylase: A4V01_14880; purine-nucleoside phosphorylase: A4V01_07210, A4V01_18615; purine-nucleoside phosphorylase: A4V01_16590.
* (R)-S-Lactoylglutathione <=> Methylglyoxal. (R)-S-Lactoylglutathione <=> Glutathione + Methylglyoxal (R02530, EC 4.4.1.5). Catalysed by lactoylglutathione lyase: A4V01_04315, A4V01_20030.
* Mannitol <=> D-Mannitol 1-phosphate. Protein N(pi)-phospho-L-histidine + Mannitol <=> Protein histidine + D-Mannitol 1-phosphate (R02704, EC 2.7.1.197). Catalysed by mannitol PTS system EIIA component: A4V01_00860, A4V01_06620; mannitol PTS system EIICBA or EIICB component: A4V01_06610, A4V01_18375.
* beta-D-Fructose 6-phosphate <=> alpha-D-Glucose 6-phosphate. alpha-D-Glucose 6-phosphate <=> beta-D-Fructose 6-phosphate (R02740, EC 5.3.1.9). Catalysed by glucose-6-phosphate isomerase: A4V01_09115; glucose-6-phosphate isomerase, archaeal: A4V01_19340, A4V01_19345.
* 2-Deoxy-D-ribose 1-phosphate <=> 2-Deoxy-D-ribose 5-phosphate (R02749, EC 5.4.2.7). Catalysed by phosphopentomutase: A4V01_16585.
* 2-Deoxy-D-ribose 5-phosphate <=> D-Glyceraldehyde 3-phosphate. 2-Deoxy-D-ribose 5-phosphate <=> D-Glyceraldehyde 3-phosphate + Acetaldehyde (R01066, EC 4.1.2.4). Catalysed by deoxyribose-phosphate aldolase: A4V01_00475, A4V01_00915, A4V01_15485, A4V01_19355, A4V01_19390, A4V01_19530.
* 2-Deoxy-D-ribose 5-phosphate <=> Deoxyribose. 2-Deoxy-D-ribose 5-phosphate + ADP <=> Deoxyribose + ATP (R02750, EC 2.7.1.15). Catalysed by ribokinase: A4V01_20790.
* 3-Oxoacyl-[acyl-carrier protein] <=> (3R)-3-Hydroxyacyl-[acyl-carrier protein]. (3R)-3-Hydroxyacyl-[acyl-carrier protein] + NADP+ <=> 3-Oxoacyl-[acyl-carrier protein] + NADPH + H+ (R02767, EC 1.1.1.100). Catalysed by 3-oxoacyl-[acyl-carrier protein] reductase: A4V01_17360.
* (3R)-3-Hydroxyacyl-[acyl-carrier protein] <=> trans-2,3-Dehydroacyl-[acyl-carrier protein]. (3R)-3-Hydroxyacyl-[acyl-carrier protein] <=> trans-2,3-Dehydroacyl-[acyl-carrier protein] + H2O (R10208, EC 4.2.1.59). Catalysed by 3-hydroxyacyl-[acyl-carrier-protein] dehydratase: A4V01_17350.
* UDP-N-acetylmuramoyl-L-alanine <=> UDP-N-acetylmuramoyl-L-alanyl-D-glutamate. ATP + UDP-N-acetylmuramoyl-L-alanine + D-Glutamate <=> ADP + Orthophosphate + UDP-N-acetylmuramoyl-L-alanyl-D-glutamate (R02783, EC 6.3.2.9). Catalysed by UDP-N-acetylmuramoylalanine--D-glutamate ligase: A4V01_16065.
* UDP-N-acetylmuramoyl-L-alanyl-gamma-D-glutamyl-L-lysine <=> UDPMurNAc(oyl-L-Ala-D-gamma-Glu-L-Lys-D-Ala-D-Ala). ATP + UDP-N-acetylmuramoyl-L-alanyl-gamma-D-glutamyl-L-lysine + D-Alanyl-D-alanine <=> ADP + Orthophosphate + UDPMurNAc(oyl-L-Ala-D-gamma-Glu-L-Lys-D-Ala-D-Ala) (R04573, EC 6.3.2.10). Catalysed by UDP-N-acetylmuramoyl-tripeptide--D-alanyl-D-alanine ligase: A4V01_07165, A4V01_15885.
* UDPMurNAc(oyl-L-Ala-D-gamma-Glu-L-Lys-D-Ala-D-Ala) <=> MurAc(oyl-L-Ala-D-gamma-Glu-L-Lys-D-Ala-D-Ala)-diphospho-undecaprenol. UDPMurNAc(oyl-L-Ala-D-gamma-Glu-L-Lys-D-Ala-D-Ala) + di-trans,poly-cis-Undecaprenyl phosphate <=> UMP + MurAc(oyl-L-Ala-D-gamma-Glu-L-Lys-D-Ala-D-Ala)-diphospho-undecaprenol (R05629, EC 2.7.8.13). Catalysed by phospho-N-acetylmuramoyl-pentapeptide-transferase: A4V01_16070.
* MurAc(oyl-L-Ala-D-gamma-Glu-L-Lys-D-Ala-D-Ala)-diphospho-undecaprenol <=> Undecaprenyl-diphospho-N-acetylmuramoyl-(N-acetylglucosamine)-L-alanyl-gamma-D-glutamyl-L-lysyl-D-alanyl-D-alanine. MurAc(oyl-L-Ala-D-gamma-Glu-L-Lys-D-Ala-D-Ala)-diphospho-undecaprenol + UDP-N-acetyl-alpha-D-glucosamine <=> Undecaprenyl-diphospho-N-acetylmuramoyl-(N-acetylglucosamine)-L-alanyl-gamma-D-glutamyl-L-lysyl-D-alanyl-D-alanine + UDP (R05662, EC 2.4.1.227). Catalysed by UDP-N-acetylglucosamine--N-acetylmuramyl-(pentapeptide) pyrophosphoryl-undecaprenol N-acetylglucosamine transferase: A4V01_15245.
* Undecaprenyl-diphospho-N-acetylmuramoyl-(N-acetylglucosamine)-L-alanyl-gamma-D-glutamyl-L-lysyl-D-alanyl-D-alanine <=> Undecaprenyl-diphospho-N-acetylmuramoyl-(N-acetylglucosamine)-L-alanyl-D-isoglutaminyl-L-lysyl-D-alanyl-D-alanine. ATP + Undecaprenyl-diphospho-N-acetylmuramoyl-(N-acetylglucosamine)-L-alanyl-gamma-D-glutamyl-L-lysyl-D-alanyl-D-alanine + Ammonia <=> ADP + Orthophosphate + Undecaprenyl-diphospho-N-acetylmuramoyl-(N-acetylglucosamine)-L-alanyl-D-isoglutaminyl-L-lysyl-D-alanyl-D-alanine (R05030, EC 6.3.5.13). Catalysed by lipid II isoglutaminyl synthase (glutamine-hydrolysing): A4V01_12390; lipid II isoglutaminyl synthase (glutamine-hydrolysing): A4V01_12385.
* Undecaprenyl-diphospho-N-acetylmuramoyl-(N-acetylglucosamine)-L-alanyl-gamma-D-glutamyl-L-lysyl-D-alanyl-D-alanine <=> Undecaprenyl-diphospho-N-acetylmuramoyl-(N-acetylglucosamine)-L-alanyl-gamma-D-glutamyl-L-lysyl-(L-alanyl)-D-alanyl-D-alanine. L-Alanyl-tRNA + Undecaprenyl-diphospho-N-acetylmuramoyl-(N-acetylglucosamine)-L-alanyl-gamma-D-glutamyl-L-lysyl-D-alanyl-D-alanine <=> tRNA(Ala) + Undecaprenyl-diphospho-N-acetylmuramoyl-(N-acetylglucosamine)-L-alanyl-gamma-D-glutamyl-L-lysyl-(L-alanyl)-D-alanyl-D-alanine (R08779, EC 2.3.2.10). Catalysed by serine/alanine adding enzyme: A4V01_18985.
* XTP <=> Xanthosine 5'-phosphate. XTP + H2O <=> Xanthosine 5'-phosphate + Diphosphate (R02720, EC 3.6.1.66). Catalysed by XTP/dITP diphosphohydrolase: A4V01_10150.
* Pantetheine <=> Pantetheine 4'-phosphate. ATP + Pantetheine <=> ADP + Pantetheine 4'-phosphate (R02971, EC 2.7.1.33). Catalysed by type III pantothenate kinase: A4V01_17450.
* 3-Mercaptolactate <=> Mercaptopyruvate. 3-Mercaptolactate + NAD+ <=> Mercaptopyruvate + NADH + H+ (R03104, EC 1.1.1.27). Catalysed by L-lactate dehydrogenase: A4V01_17795, A4V01_17800.
* UDP-N-acetylmuramoyl-L-alanine <=> UDP-N-acetylmuramate. ATP + UDP-N-acetylmuramate + L-Alanine <=> ADP + Orthophosphate + UDP-N-acetylmuramoyl-L-alanine (R03193, EC 6.3.2.8). Catalysed by UDP-N-acetylmuramate--alanine ligase: A4V01_11940.
* 4-Trimethylammoniobutanal <=> 4-Trimethylammoniobutanoate. 4-Trimethylammoniobutanal + NAD+ + H2O <=> 4-Trimethylammoniobutanoate + NADH + H+ (R03283, EC 1.2.1.3). Catalysed by aldehyde dehydrogenase (NAD+): A4V01_08695.
* 2-Carboxy-2,5-dihydro-5-oxofuran-2-acetate <=> 2-Oxo-2,3-dihydrofuran-5-acetate. 2-Carboxy-2,5-dihydro-5-oxofuran-2-acetate <=> 2-Oxo-2,3-dihydrofuran-5-acetate + CO2 (R03470, EC 4.1.1.44). Catalysed by 4-carboxymuconolactone decarboxylase: A4V01_01165.
* 2',3'-Cyclic AMP <=> 3'-AMP. 2',3'-Cyclic AMP + H2O <=> 3'-AMP (R03537, EC 3.1.4.16). Catalysed by 2',3'-cyclic-nucleotide 2'-phosphodiesterase: A4V01_11590.
* 2',3'-Cyclic UMP <=> 3'-UMP. 2',3'-Cyclic UMP + H2O <=> 3'-UMP (R03538, EC 3.1.4.16). Catalysed by 2',3'-cyclic-nucleotide 2'-phosphodiesterase: A4V01_11590.
* Butanal <=> 1-Butanol. Butanal + NADH + H+ <=> 1-Butanol + NAD+ (R03544, EC 1.1.1.-). Catalysed by butanol dehydrogenase: A4V01_05145.
* Butanal <=> 1-Butanol. Butanal + NADPH + H+ <=> 1-Butanol + NADP+ (R03545, EC 1.1.1.-). Catalysed by butanol dehydrogenase: A4V01_05145.
* Carbamate <=> Carbamoyl phosphate. ATP + Carbamate <=> ADP + Carbamoyl phosphate (R01395, EC 6.3.5.5). Catalysed by carbamoyl-phosphate synthase large subunit: A4V01_14915, A4V01_14945; carbamoyl-phosphate synthase small subunit: A4V01_14920, A4V01_14950.
* D-Allose 6-phosphate <=> D-Allulose 6-phosphate (R09030, EC 5.3.1.6). Catalysed by ribose 5-phosphate isomerase B: A4V01_02925, A4V01_18835.
* D-Allulose 6-phosphate <=> D-Fructose 6-phosphate (R09031, EC 5.1.3.-). Catalysed by D-allulose-6-phosphate 3-epimerase: A4V01_21795.
* L-Selenocysteine <=> L-Alanine + Hydrogen selenide. L-Selenocysteine + Reduced acceptor <=> Hydrogen selenide + L-Alanine + Acceptor (R03599, EC 4.4.1.16). Catalysed by cysteine desulfurase / selenocysteine lyase: A4V01_11295.
* Glutaminyl-tRNA <=> L-Glutamyl-tRNA(Gln). Glutaminyl-tRNA + L-Glutamate + Orthophosphate + ADP <=> L-Glutamyl-tRNA(Gln) + L-Glutamine + ATP + H2O (R03905, EC 6.3.5.7). Catalysed by aspartyl-tRNA(Asn)/glutamyl-tRNA(Gln) amidotransferase subunit A: A4V01_18565; aspartyl-tRNA(Asn)/glutamyl-tRNA(Gln) amidotransferase subunit B: A4V01_18560; aspartyl-tRNA(Asn)/glutamyl-tRNA(Gln) amidotransferase subunit C: A4V01_18570.
* L-Glutamyl-tRNA(Gln) <=> L-Glutamate. ATP + L-Glutamate + tRNA(Gln) <=> AMP + Diphosphate + L-Glutamyl-tRNA(Gln) (R03651, EC 6.1.1.24). Catalysed by nondiscriminating glutamyl-tRNA synthetase: A4V01_18235.
* 2',3'-Cyclic CMP <=> 3'-CMP. 2',3'-Cyclic CMP + H2O <=> 3'-CMP (R03929, EC 3.1.4.16). Catalysed by 2',3'-cyclic-nucleotide 2'-phosphodiesterase: A4V01_11590.
* 2-Aminoethylphosphonate <=> Phosphonoacetaldehyde. 2-Aminoethylphosphonate + Pyruvate <=> Phosphonoacetaldehyde + L-Alanine (R04152, EC 2.6.1.37). Catalysed by 2-aminoethylphosphonate-pyruvate transaminase: A4V01_05705.
* alpha-D-Galactosyl-(1->4)-beta-D-galactosyl-(1->4)-beta-D-glucosyl-(1<->1)-ceramide <=> Lactosylceramide. alpha-D-Galactosyl-(1->4)-beta-D-galactosyl-(1->4)-beta-D-glucosyl-(1<->1)-ceramide + H2O <=> D-Galactose + Lactosylceramide (R03618, EC 3.2.1.22). Catalysed by alpha-galactosidase: A4V01_17700.
* 2-Methylbut-2-enoyl-CoA <=> (S)-2-Methylbutanoyl-CoA. (S)-2-Methylbutanoyl-CoA + Acceptor <=> 2-Methylbut-2-enoyl-CoA + Reduced acceptor (R03172, EC 1.3.8.1). Catalysed by butyryl-CoA dehydrogenase: A4V01_14700.
* Phenylpropanoate <=> trans-Cinnamate. Phenylpropanoate + NAD+ <=> trans-Cinnamate + NADH + H+ (R02252, EC 1.3.1.31). Catalysed by 2-enoate reductase: A4V01_06450, A4V01_08225.
* 5-Hydroxyindoleacetaldehyde <=> 5-Hydroxyindoleacetate. 5-Hydroxyindoleacetaldehyde + NAD+ + H2O <=> 5-Hydroxyindoleacetate + H+ + NADH (R04903, EC 1.2.1.3). Catalysed by aldehyde dehydrogenase (NAD+): A4V01_08695.
* L-Selenocystathionine <=> Selenohomocysteine. L-Selenocystathionine + H2O <=> Selenohomocysteine + Ammonia + Pyruvate (R04941, EC 4.4.1.13). Catalysed by cysteine-S-conjugate beta-lyase: A4V01_01385, A4V01_04090, A4V01_04520, A4V01_15755, A4V01_16195.
* Selenohomocysteine <=> L-Selenomethionine. Selenohomocysteine + 5-Methyltetrahydropteroyltri-L-glutamate <=> L-Selenomethionine + Tetrahydropteroyltri-L-glutamate (R09365, EC 2.1.1.13). Catalysed by 5-methyltetrahydrofolate--homocysteine methyltransferase: A4V01_18705; methionine synthase / methylenetetrahydrofolate reductase (NADH): A4V01_18700.
* L-Selenomethionine <=> Selenomethionyl-tRNA(Met). ATP + L-Selenomethionine + tRNA(Met) <=> AMP + Diphosphate + Selenomethionyl-tRNA(Met) (R04773, EC 6.1.1.10). Catalysed by methionyl-tRNA synthetase: A4V01_03415.
* 2',3'-Cyclic GMP <=> Guanosine 3'-phosphate. 2',3'-Cyclic GMP + H2O <=> Guanosine 3'-phosphate (R05135, EC 3.1.4.16). Catalysed by 2',3'-cyclic-nucleotide 2'-phosphodiesterase: A4V01_11590.
* trans-3-Chloroacrylic acid <=> trans-3-Chloroallyl aldehyde. trans-3-Chloroallyl aldehyde + H2O <=> trans-3-Chloroacrylic acid + 2 H+ (R05237, EC 1.2.1.3). Catalysed by aldehyde dehydrogenase (NAD+): A4V01_08695.
* cis-3-Chloroacrylic acid <=> cis-3-Chloroallyl aldehyde. cis-3-Chloroallyl aldehyde + H2O <=> cis-3-Chloroacrylic acid + 2 H+ (R05238, EC 1.2.1.3). Catalysed by aldehyde dehydrogenase (NAD+): A4V01_08695.
* Chloroacetic acid <=> Chloroacetaldehyde. Chloroacetaldehyde + NAD+ + H2O <=> Chloroacetic acid + NADH + H+ (R05286, EC 1.2.1.3). Catalysed by aldehyde dehydrogenase (NAD+): A4V01_08695.
* Chloroacetic acid <=> Glycolate. Chloroacetic acid + H2O <=> Glycolate + Hydrochloric acid (R05287, EC 3.8.1.2). Catalysed by 2-haloacid dehalogenase: A4V01_07020.
* D-Sorbitol <=> Sorbitol 6-phosphate. Protein N(pi)-phospho-L-histidine + D-Sorbitol <=> Protein histidine + Sorbitol 6-phosphate (R05820, EC 2.7.1.198). Catalysed by glucitol/sorbitol PTS system EIIA component: A4V01_02680, A4V01_04385, A4V01_04405; glucitol/sorbitol PTS system EIIB component: A4V01_02670, A4V01_02675, A4V01_04380, A4V01_04400; glucitol/sorbitol PTS system EIIC component: A4V01_02665, A4V01_04375.
* Sorbitol 6-phosphate <=> Sorbose 1-phosphate. Sorbitol 6-phosphate + NADP+ <=> Sorbose 1-phosphate + NADPH + H+ (R03234, EC 1.1.1.-). Catalysed by L-sorbose 1-phosphate reductase: A4V01_18355.
* Sorbitol 6-phosphate <=> D-Fructose 6-phosphate. Sorbitol 6-phosphate + NAD+ <=> D-Fructose 6-phosphate + NADH + H+ (R07133, EC 1.1.1.140). Catalysed by sorbitol-6-phosphate 2-dehydrogenase: A4V01_00170.
* L-Allothreonine <=> Glycine. L-Allothreonine <=> Glycine + Acetaldehyde (R06171, EC 4.1.2.48). Catalysed by threonine aldolase: A4V01_14665.
* N-Acetyl-D-galactosamine <=> N-Acetyl-D-galactosamine 6-phosphate. N-Acetyl-D-galactosamine + Protein N(pi)-phospho-L-histidine <=> N-Acetyl-D-galactosamine 6-phosphate + Protein histidine (R08366, EC 2.7.1.-). Catalysed by N-acetylgalactosamine PTS system EIIA component: A4V01_03320, A4V01_04095, A4V01_19425, A4V01_20740; N-acetylgalactosamine PTS system EIIB component: A4V01_20725; N-acetylgalactosamine PTS system EIIC component: A4V01_20695, A4V01_20720; N-acetylgalactosamine PTS system EIID component: A4V01_20700, A4V01_20715.
* D-Galactosamine <=> D-Galactosamine 6-phosphate. D-Galactosamine + Protein N(pi)-phospho-L-histidine <=> D-Galactosamine 6-phosphate + Protein histidine (R08367, EC 2.7.1.-). Catalysed by N-acetylgalactosamine PTS system EIIA component: A4V01_03320, A4V01_04095, A4V01_19425, A4V01_20740; galactosamine PTS system EIIB component: A4V01_04675, A4V01_04685; galactosamine PTS system EIIC component: A4V01_04690; galactosamine PTS system EIID component: A4V01_04695.
* scyllo-Inositol <=> 2,4,6/3,5-Pentahydroxycyclohexanone. scyllo-Inositol + NADP+ <=> 2,4,6/3,5-Pentahydroxycyclohexanone + NADPH + H+ (R09954, EC 1.1.1.-). Catalysed by scyllo-inositol 2-dehydrogenase (NADP+): A4V01_00755, A4V01_05800.
* Propane-1,2-diol <=> Hydroxyacetone. Propane-1,2-diol + NAD+ <=> Hydroxyacetone + NADH + H+ (R10717, EC 1.1.1.6). Catalysed by glycerol dehydrogenase: gldA.
* (S)-2-Aminobutanoate <=> 2-Oxobutanoate. (S)-2-Aminobutanoate + 2-Oxoglutarate <=> 2-Oxobutanoate + L-Glutamate (R10991, EC 2.6.1.42). Catalysed by branched-chain amino acid aminotransferase: A4V01_09595.
* Acyl-[acyl-carrier protein] + Malonyl-[acyl-carrier protein] <=> 3-Oxoacyl-[acyl-carrier protein] + CO2 + Acyl-carrier protein (R02768, EC 2.3.1.179). Catalysed by 3-oxoacyl-[acyl-carrier-protein] synthase II: A4V01_17355.

Other genes on the map:
* A4V01_03040: ATP synthase F0 subunit A [K02108]
* A4V01_03050: ATP synthase F0 subunit B [K02109]
* A4V01_03045: ATP synthase F0 subunit C [K02110]
* A4V01_03060: ATP synthase subunit alpha [K02111; EC 7.1.2.2, 7.2.2.1]
* A4V01_03070: ATP synthase subunit beta [K02112; EC 7.1.2.2, 7.2.2.1]
* A4V01_03055: ATP synthase F1 subunit delta [K02113]
* A4V01_03075: ATP synthase F1 subunit epsilon [K02114]
* A4V01_03065: ATP synthase F1 subunit gamma [K02115]
* A4V01_16530: V-type ATP synthase subunit A [K02117; EC 7.1.2.2, 7.2.2.1]
* A4V01_16525: V-type ATP synthase subunit B [K02118]
* A4V01_16555: aspartyl beta-hydroxylase [K02119]
* A4V01_16520: V-type ATP synthase subunit D [K02120]
* A4V01_16550: V-type ATP synthase subunit I [K02123]
* A4V01_16545: ATPase [K02124]
* A4V01_01595: glucosamine-6-phosphate deaminase [K02564; EC 3.5.99.6]
* A4V01_02790: glucosamine-6-phosphate deaminase [K02564; EC 3.5.99.6]
* A4V01_07835: glucosamine-6-phosphate deaminase [K02564; EC 3.5.99.6]
* A4V01_14540: penicillin-binding protein [K04478; EC 2.4.99.28]
* A4V01_11540: penicillin-binding protein 2 [K05366; EC 2.4.99.28, 3.4.16.4]
* A4V01_11550: penicillin-binding protein [K05366; EC 2.4.99.28, 3.4.16.4]
* A4V01_07725: D-alanyl-D-alanine carboxypeptidase [K07258; EC 3.4.16.4]
* A4V01_11385: D-alanyl-D-alanine carboxypeptidase [K07258; EC 3.4.16.4]
* A4V01_14010: D-alanyl-D-alanine carboxypeptidase [K07258; EC 3.4.16.4]
* A4V01_19660: D-alanyl-D-alanine carboxypeptidase [K07258; EC 3.4.16.4]
* A4V01_05530: D-alanyl-D-alanine carboxypeptidase [K07260; EC 3.4.17.14]
* A4V01_05535: D-alanyl-D-alanine carboxypeptidase [K07260; EC 3.4.17.14]
* A4V01_11100: D-alanyl-D-alanine carboxypeptidase [K07260; EC 3.4.17.14]
* A4V01_21710: D-alanyl-D-alanine carboxypeptidase [K07260; EC 3.4.17.14]
* A4V01_16080: stage V sporulation protein D [K08384]
* A4V01_16120: penicillin-binding protein [K08724]
* A4V01_16125: penicillin-binding protein [K08724]
* A4V01_03210: penicillin-binding protein [K21464; EC 2.4.99.28, 3.4.16.4]
* A4V01_12525: penicillin-binding protein [K21465]

Name of this pathway: Metabolic pathways - Erysipelotrichaceae bacterium I46
KEGG pathway erb01100

Modules complete in this genome:
* Lysine biosynthesis, DAP aminotransferase pathway, aspartate => lysine (M00527)
* Valine/isoleucine biosynthesis, pyruvate => valine / 2-oxobutanoate => isoleucine (M00019)
* Cysteine biosynthesis, serine => cysteine (M00021)
* Riboflavin biosynthesis, plants and bacteria, GTP => riboflavin/FMN/FAD (M00125)
* Histidine biosynthesis, PRPP => histidine (M00026)
* Ornithine biosynthesis, glutamate => ornithine (M00028)
* Adenine ribonucleotide biosynthesis, IMP => ADP,ATP (M00049)
* Guanine ribonucleotide biosynthesis, IMP => GDP,GTP (M00050)
* Pyrimidine ribonucleotide biosynthesis, UMP => UDP/UTP,CDP/CTP (M00052)
* Deoxyribonucleotide biosynthesis, ADP/GDP/CDP/UDP => dATP/dGTP/dCTP/dUTP (M00053)
* C1-unit interconversion, prokaryotes (M00140)
* Formaldehyde assimilation, ribulose monophosphate pathway (M00345)
* Citrate cycle, first carbon oxidation, oxaloacetate => 2-oxoglutarate (M00010)
* Glycolysis, core module involving three-carbon compounds (M00002)
* Pentose phosphate pathway (Pentose phosphate cycle) (M00004)
* PRPP biosynthesis, ribose-5P => PRPP (M00005)
* Pentose phosphate pathway, oxidative phase, glucose-6P => ribulose-5P (M00006)
* Glycolysis (Embden-Meyerhof pathway), glucose => pyruvate (M00001)
* NAD biosynthesis, aspartate => quinolinate => NAD (M00115)
* Pentose phosphate pathway, non-oxidative phase, fructose-6P => ribose-5P (M00007)
* Proline biosynthesis, glutamate => proline (M00015)
* Threonine biosynthesis, aspartate => homoserine => threonine (M00018)
* Coenzyme A biosynthesis, pantothenate => CoA (M00120)
* Isoleucine biosynthesis, threonine => 2-oxobutanoate => isoleucine (M00570)
* F-type ATPase, prokaryotes and chloroplasts (M00157)
* Phosphate acetyltransferase-acetate kinase pathway, acetyl-CoA => acetate (M00579)
* Pentose phosphate pathway, archaea, fructose-6P => ribose-5P (M00580)
* Leucine biosynthesis, 2-oxoisovalerate => 2-oxoisocaproate (M00432)
* Fatty acid biosynthesis, initiation (M00082)
* Fatty acid biosynthesis, elongation (M00083)
* Pyruvate oxidation, pyruvate => acetyl-CoA (M00307)
* Arginine biosynthesis, ornithine => arginine (M00844)
* Glycogen degradation, glycogen => glucose-6P (M00855)
* Glycogen biosynthesis, glucose-1P => glycogen/starch (M00854)
* UDP-GlcNAc biosynthesis, prokaryotes, Fru-6P => UDP-GlcNAc (M00909)
* Thiamine salvage pathway, HMP/HET => TMP (M00899)
* UDP-MurNAc biosynthesis, Fru-6P => UDP-MurNAc (M00995)
* UDP-Galf biosynthesis, UDP-Glc => UDP-Galf (M01004)

Related pathways:
* Glycolysis / Gluconeogenesis; Citrate cycle (TCA cycle); Pentose phosphate pathway; Pentose and glucuronate interconversions; Fructose and mannose metabolism; Galactose metabolism; Ascorbate and aldarate metabolism; Fatty acid biosynthesis; Fatty acid degradation; Oxidative phosphorylation; Arginine biosynthesis; Purine metabolism; Pyrimidine metabolism; Alanine, aspartate and glutamate metabolism; Glycine, serine and threonine metabolism; Monobactam biosynthesis; Cysteine and methionine metabolism; Valine, leucine and isoleucine degradation; Valine, leucine and isoleucine biosynthesis; Lysine biosynthesis; Lysine degradation; Arginine and proline metabolism; Carbapenem biosynthesis; Histidine metabolism; Phenylalanine metabolism; Benzoate degradation; Tryptophan metabolism; Phenylalanine, tyrosine and tryptophan biosynthesis; Novobiocin biosynthesis; beta-Alanine metabolism; Taurine and hypotaurine metabolism; Phosphonate and phosphinate metabolism; Selenocompound metabolism; Cyanoamino acid metabolism; D-Amino acid metabolism; Glutathione metabolism; Starch and sucrose metabolism; Amino sugar and nucleotide sugar metabolism; Streptomycin biosynthesis; Polyketide sugar unit biosynthesis; Acarbose and validamycin biosynthesis; O-Antigen nucleotide sugar biosynthesis; O-Antigen repeat unit biosynthesis; Exopolysaccharide biosynthesis; Peptidoglycan biosynthesis; Teichoic acid biosynthesis; Glycerolipid metabolism; Inositol phosphate metabolism; Glycerophospholipid metabolism; Sphingolipid metabolism; Pyruvate metabolism; Chloroalkane and chloroalkene degradation; Glyoxylate and dicarboxylate metabolism; Propanoate metabolism; Butanoate metabolism; C5-Branched dibasic acid metabolism; One carbon pool by folate; Methane metabolism; Carbon fixation by Calvin cycle; Other carbon fixation pathways; Thiamine metabolism; Riboflavin metabolism; Vitamin B6 metabolism; Nicotinate and nicotinamide metabolism; Pantothenate and CoA biosynthesis; Biotin metabolism; Folate biosynthesis; Porphyrin metabolism; Terpenoid backbone biosynthesis; Nitrogen metabolism; Sulfur metabolism; Biosynthesis of vancomycin group antibiotics
